One subsystem of Path2Models BMID000000142729, a genome-scale metabolic model of Mycobacterium canettii CIPT 140070008: 8 reactions and 28 genes.
The model assigns no subsystems; reactions are grouped by the KEGG pathway of their KEGG reaction, so a group may be only a fragment of its pathway. Arrows are two-way because the pipeline did not curate directions.

reaction | equation | compartment | EC | gene rule | PMID
S-adenosylmethioninamine:spermidine 3-aminopropyltransferase | H(+) + 5'-S-methyl-5'-thioadenosine + spermine(4+) ⇌ spermidine(3+) + S-adenosylmethioninaminium | intracellular | 2.5.1.16, 2.5.1.22 | BN43_40277 | -
3-Hydroxypropionyl-CoA hydro-lyase | H2O + acryloyl-CoA(4-) ⇌ 3-hydroxypropanoyl-CoA(4-) | intracellular | 4.2.1.116, 4.2.1.17 | BN43_10250 or BN43_10494 or BN43_20054 or BN43_20101 or BN43_20103 or BN43_20311 or BN43_20365 or BN43_20451 or BN43_30123 or BN43_30124 or BN43_30204 or BN43_30205 or BN43_30584 or BN43_31086 or BN43_40149 or BN43_40351 or BN43_40521 or BN43_60020 or BN43_70030 or BN43_90009 or BN43_90048 or BN43_90285 | -
(R)-Pantoate:beta-alanine ligase (AMP-forming) | H(+) + diphosphate(3-) + AMP + (R)-pantothenate ⇌ beta-alanine zwitterion + ATP + (R)-pantoate | intracellular | 6.3.2.1 | BN43_90102 | -
beta-alanine:2-oxoglutarate aminotransferase | 3-oxopropanoate + L-glutamate ⇌ beta-alanine zwitterion + 2-oxoglutarate | intracellular | 2.6.1.19, 2.6.1.55 | BN43_40264 | -
L-aspartate 1-carboxy-lyase (beta-alanine-forming) | H(+) + L-aspartate(1-) ⇌ CO(2) + beta-alanine zwitterion | intracellular | 4.1.1.11, 4.1.1.15 | BN43_70099 or BN43_90101 | -
L-Alanine:3-oxopropanoate aminotransferase | 3-oxopropanoate + L-alanine zwitterion ⇌ beta-alanine zwitterion + pyruvate | intracellular | 2.6.1.18 | BN43_40264 | -
3-Oxopropanoate:NAD+ oxidoreductase (decarboxylating, CoA-acetylating) | CoA + 3-oxopropanoate + NAD(+) ⇌ NADH(2-) + CO(2) + acetyl-CoA(4-) | intracellular | 1.2.1.-, 1.2.1.18, 1.2.1.27 | BN43_20187 | -
3-Oxopropanoate:NADP+ oxidoreductase (decarboxylating, CoA-acetylating) | CO(2) + acetyl-CoA(4-) + NADPH ⇌ CoA + 3-oxopropanoate + NADP(+) | intracellular | 1.2.1.-, 1.2.1.18 | BN43_20187 | -

Genes: BN43_40277, BN43_10250, BN43_10494, BN43_20054, BN43_20101, BN43_20103, BN43_20311, BN43_20365, BN43_20451, BN43_30123, BN43_30124, BN43_30204, BN43_30205, BN43_30584, BN43_31086, BN43_40149, BN43_40351, BN43_40521, BN43_60020, BN43_70030, BN43_90009, BN43_90048, BN43_90285, BN43_20187, BN43_40264, BN43_90102, BN43_70099, BN43_90101

Subsystem: beta-Alanine metabolism